One subsystem of AGORA2 Moraxella catarrhalis 12P80B1, a genome-scale metabolic model of Moraxella catarrhalis 12P80B1, version 2.01: 8 reactions and 3 genes.
Reactions are grouped by the subsystem they have in other AGORA2 strains.

1. acetyl-CoA C-acyltransferase (butanoyl-CoA) (r), EC 2.3.1.16
   Acetyl-CoA + Butanoyl-CoA <=> 3-Oxohexanoyl-CoA + CoA  (cytoplasm)
   Genes: E9O_08579 or E9O_08579
   MetaNetX MNXR343

2. acetyl-CoA C-acyltransferase (hexanoyl-CoA) (r), EC 2.3.1.16
   Acetyl-CoA + Hexanoyl-CoA (n-C6:0CoA) <=> 3-Oxooctanoyl-CoA + CoA  (cytoplasm)
   Genes: E9O_08579
   MetaNetX MNXR344

3. acetyl-CoA C-acyltransferase (octanoyl-CoA) (r), EC 2.3.1.16
   Acetyl-CoA + Octanoyl-CoA (n-C8:0CoA) <=> 3-Oxodecanoyl-CoA + CoA  (cytoplasm)
   Genes: E9O_08579
   MetaNetX MNXR345

4. acetyl-CoA C-acyltransferase (decanoyl-CoA) (r), EC 2.3.1.16
   Acetyl-CoA + Decanoyl-CoA (n-C10:0CoA) <=> 3-Oxododecanoyl-CoA + CoA  (cytoplasm)
   Genes: E9O_08579
   MetaNetX MNXR346

5. acetyl-CoA C-acyltransferase (dodecanoyl-CoA) (r), EC 2.3.1.16
   Acetyl-CoA + Dodecanoyl-CoA (n-C12:0CoA) <=> 3-Oxotetradecanoyl-CoA + CoA  (cytoplasm)
   Genes: E9O_08579
   MetaNetX MNXR347

6. acetyl-CoA C-acyltransferase (tetradecanoyl-CoA) (r), EC 2.3.1.16
   Acetyl-CoA + Tetradecanoyl-CoA (n-C14:0CoA) <=> 3-oxopalmitoyl-CoA(4-) + CoA  (cytoplasm)
   Genes: E9O_08579
   MetaNetX MNXR348

7. Acetyl Coenzyme A Acp Transacylase, EC 2.3.1.38
   acyl carrier protein + Acetyl-CoA <=> Acetyl-ACP + CoA  (cytoplasm)
   Genes: E9O_00305 and unknown gene
   MetaNetX MNXR35617

8. Malonyl Coenzyme A-Acp Transacylase, EC 2.3.1.85
   acyl carrier protein + Malonyl-CoA <=> CoA + Malonyl-[acyl-carrier protein]  (cytoplasm)
   Genes: E9O_03774
   MetaNetX MNXR35619

Subsystem: Fatty acid oxidation